One subsystem of Path2Models BMID000000141347, a genome-scale metabolic model of Idiomarina loihiensis (strain ATCC BAA-735 / DSM 15497 / L2-TR): 1 reaction.
The model assigns no subsystems; reactions are grouped by the KEGG pathway of their KEGG reaction, so a group may be only a fragment of its pathway. Arrows are two-way because the pipeline did not curate directions.

1. Protocatechuate:oxygen 3,4-oxidoreductase (decyclizing), EC 1.13.11.3
   2 H(+) + 3-carboxy-cis,cis-muconate(3-) <=> 3,4-dihydroxybenzoate + dioxygen  (intracellular)

Subsystem: Polycyclic aromatic hydrocarbon degradation